AGORA2 Streptococcus agalactiae CCUG 37738: Pyrimidine catabolism
Organism: Streptococcus agalactiae CCUG 37738
14 reactions and 14 genes.

reaction | equation | compartment | EC | gene rule | PMID
2DOHMC5DPT: ATP:2-deoxy-5-hydroxymethylcytidine-5-diphosphate phosphotransferase | 2-Deoxy-5-hydroxymethylcytidine-5-diphosphate + ATP ⇌ 2-Deoxy-5-hydroxymethylcytidine-5-triphosphate + ADP | cytosol | - | WP_000438314.1 | -
DCMPDAi: dCMP deaminase irreversible | dCMP + H2O + H+ → dUMP + Ammonium | cytosol | - | SAG0061_RS118345 | -
NTD1: 5-Nucleotidase (dUMP) | dUMP + H2O → Deoxyuridine + phosphate | cytosol | 3.1.3.5, 3.1.3.89 | SAG0061_RS117500 | -
DCTPAH: dCTP aminohydrolase (dUMP-forming) | dCTP + 2 H2O → dUMP + Ammonium + Diphosphate | cytosol | - | SAG0061_RS113270 or WP_000526762.1 | -
DUTPDP: DUTP Diphosphatase | dUTP + H2O → dUMP + H+ + Diphosphate | cytosol | 3.6.1.-, 3.6.1.23, 3.6.1.9 | (SAG0061_RS111695 or WP_000049186.1) or (WP_000905327.1 or SAG0061_RS111830) | -
NTD2: 5-Nucleotidase (UMP) | H2O + UMP → phosphate + Uridine | cytosol | 3.1.3.5 | SAG0061_RS117500 | -
PYNP2r: Pyrimidine-Nucleoside Phosphorylase (Uracil) | phosphate + Uridine ⇌ alpha-D-Ribose 1-phosphate + uracil | cytosol | 2.4.2.2, 2.4.2.3 | SAG0061_RS119385 or WP_001182059.1 or SAG0061_RS121460 | -
NTD3: 5-Nucleotidase (dCMP) | dCMP + H2O → Deoxycytidine + phosphate | cytosol | 3.1.3.5, 3.1.3.89 | SAG0061_RS117500 | -
DCYTD: Deoxycytidine Deaminase | Deoxycytidine + H2O + H+ → Deoxyuridine + Ammonium | cytosol | 3.5.4.5 | (WP_000526762.1 or SAG0061_RS113270) or SAG0061_RS116015 | -
NTD4: 5-Nucleotidase (CMP) | CMP + H2O → Cytidine + phosphate | cytosol | 3.1.3.5, 3.1.3.91 | SAG0061_RS117500 | -
CYTD: Cytidine Deaminase | Cytidine + H2O + H+ → Ammonium + Uridine | cytosol | 3.5.4.5 | (SAG0061_RS113270 or WP_000526762.1) or SAG0061_RS116015 | -
NTD5: 5-Nucleotidase (dTMP) | dTMP + H2O → phosphate + Thymidine | cytosol | 3.1.3.35, 3.1.3.5, 3.1.3.89 | SAG0061_RS117500 | -
r0236: 5, 6-Dihydrouracil:NAD+ Oxidoreductase | 5,6-dihydrouracil + NAD+ → H+ + NADH + uracil | cytosol | 1.3.1.1 | WP_000774716.1 | -
r0330: 5, 6-Dihydrothymine:NAD+ Oxidoreductase | H+ + NADH + Thymine → 5,6-dihydrothymine + NAD+ | cytosol | 1.3.1.1 | WP_000774716.1 | -